One subsystem of The Consensus Genome-Scale Metabolic Model of Yeast (ankueken/concordant_complexes), a genome-scale metabolic model of Saccharomyces cerevisiae S288C: 21 reactions and 28 genes.

1. gamma-glutamylcysteine synthetase
   ATP + L-cysteine + L-glutamate => ADP + H+ + L-gamma-glutamyl-L-cysteine + phosphate  (cytoplasm)
   Genes: GSH1

2. glutathione synthetase
   ATP + L-gamma-glutamyl-L-cysteine + L-glycine => ADP + glutathione + H+ + phosphate  (cytoplasm)
   Genes: GSH2

3. g-glutamyltransferase
   glutathione + L-alanine => L-cysteinylglycine + L-gamma-glutamyl-L-alanine  (cytoplasm)
   Genes: ECM38

4. glutathione peridoxase
   2 glutathione + hydrogen peroxide => glutathione disulfide + 2 H2O  (cytoplasm)
   Genes: URE2 or GPX2 or GRX1 or GRX2 or HYR1 or GPX1
   Note: NOTES: rxnDirection curated (PR #227)

5. glutathione oxidoreductase
   glutathione disulfide + H+ + NADPH => 2 glutathione + NADP(+)  (cytoplasm)
   Genes: (GRX1 and GLR1) or (GRX3 and GLR1) or (GRX2 and GLR1) or (GRX4 and GLR1)

6. glucose 6-phosphate dehydrogenase
   D-glucose 6-phosphate + NADP(+) => 6-O-phosphono-D-glucono-1,5-lactone + H+ + NADPH  (cytoplasm)
   Genes: ZWF1

7. isocitrate dehydrogenase (NADP)
   isocitrate + NADP(+) <=> 2-oxoglutarate + carbon dioxide + NADPH  (cytoplasm)
   Genes: IDP2

8. phosphogluconate dehydrogenase
   6-phospho-D-gluconate + NADP(+) => carbon dioxide + D-ribulose 5-phosphate + NADPH  (cytoplasm)
   Genes: GND2 or GND1

9. glutathione oxidoreductase
   glutathione disulfide + H+ + NADPH => 2 glutathione + NADP(+)  (mitochondrion)
   Genes: GRX5 and GLR1

10. isocitrate dehydrogenase
   isocitrate + NADP(+) => 2-oxoglutarate + carbon dioxide + NADPH  (mitochondrion)
   Genes: IDP1

11. isocitrate dehydrogenase (NADP+), peroxisomal
   isocitrate + NADP(+) => 2-oxoglutarate + carbon dioxide + NADPH  (peroxisome)
   Genes: IDP3

12. ornithine decarboxylase
   H+ + ornithine => carbon dioxide + putrescine  (cytoplasm)
   Genes: SPE1

13. spermidine synthase
   putrescine + S-adenosylmethioninamine => 5'-S-methyl-5'-thioadenosine + H+ + spermidine  (cytoplasm)
   Genes: SPE3

14. spermine synthase
   S-adenosylmethioninamine + spermidine => 5'-S-methyl-5'-thioadenosine + H+ + spermine  (cytoplasm)
   Genes: SPE4

15. ribonucleotide reductase
   ADP + H+ + TRX1 => dADP + H2O + TRX1 disulphide  (cytoplasm)
   Genes: RNR1 or RNR4 or RNR3 or RNR2
   Note: NOTES: alternative MetaNetX ID MNXR137337 (PR #220) | model.S(601,745) curated (PR #222)

16. ribonucleotide reductase
   ADP + H+ + TRX1 => dADP + H2O + TRX1 disulphide  (nucleus)
   Genes: RNR1 or RNR4 or RNR3 or RNR2
   Note: NOTES: alternative MetaNetX ID MNXR137337 (PR #220) | model.S(607,746) curated (PR #222)

17. ribonucleotide reductase
   CDP + H+ + TRX1 => dCDP + H2O + TRX1 disulphide  (cytoplasm)
   Genes: RNR1 or RNR4 or RNR3 or RNR2
   Note: NOTES: alternative MetaNetX ID MNXR137339 (PR #220) | model.S(601,747) curated (PR #222)

18. ribonucleotide reductase
   CDP + H+ + TRX1 => dCDP + H2O + TRX1 disulphide  (nucleus)
   Genes: RNR1 or RNR4 or RNR3 or RNR2
   Note: NOTES: alternative MetaNetX ID MNXR137339 (PR #220) | model.S(607,748) curated (PR #222)

19. ribonucleotide reductase
   GDP + H+ + TRX1 => dGDP + H2O + TRX1 disulphide  (cytoplasm)
   Genes: RNR1 or RNR4 or RNR3 or RNR2
   Note: NOTES: alternative MetaNetX ID MNXR137338 (PR #220) | model.S(601,749) curated (PR #222)

20. ribonucleotide reductase
   GDP + H+ + TRX1 => dGDP + H2O + TRX1 disulphide  (nucleus)
   Genes: RNR1 or RNR4 or RNR3 or RNR2
   Note: NOTES: alternative MetaNetX ID MNXR137338 (PR #220) | model.S(607,750) curated (PR #222)

21. thioredoxin reductase (NADPH)
   NADPH + TRX1 disulphide => NADP(+) + TRX1  (mitochondrion)
   Genes: (TRX3 and TRR2) or (TRX3 and GLR1)
   Note: NOTES: alternative MetaNetX ID MNXR137353 (PR #220) | model.S(606,797) curated (PR #222)

Subsystem: Glutathione metabolism